Pathway: Nitrotoluene degradation - Francisella philomiragia O#319-067
KEGG pathway fpx00633
Organism: Francisella philomiragia O#319-067 (Prokaryotes > Bacteria > other Gammaproteobacteria > Francisella)
Derived from the reference map by orthology, which does not show that the pathway is active here.
Class: Metabolism > Xenobiotics biodegradation and metabolism

## Reactions
  Trinitrotoluene => 4-Hydroxylamino-2,6-dinitrotoluene. Trinitrotoluene + 2 NADPH + 2 H+ <=> 4-Hydroxylamino-2,6-dinitrotoluene + 2 NADP+ + H2O (R08014, EC 1.-.-.-). Catalysed by nitroreductase / dihydropteridine reductase: KU46_746.
  Trinitrotoluene => 4-Hydroxylamino-2,6-dinitrotoluene. Trinitrotoluene + 2 NADH + 2 H+ <=> 4-Hydroxylamino-2,6-dinitrotoluene + 2 NAD+ + H2O (R08017, EC 1.-.-.-). Catalysed by nitroreductase / dihydropteridine reductase: KU46_746.
  Trinitrotoluene => 2-Hydroxylamino-4,6-dinitrotoluene. Trinitrotoluene + 2 NADH + 2 H+ <=> 2-Hydroxylamino-4,6-dinitrotoluene + 2 NAD+ + H2O (R08042, EC 1.-.-.-). Catalysed by nitroreductase / dihydropteridine reductase: KU46_746.
